PlantCoreMetabolism v1.3.0 (ljs1002/Cannell-et-al-Marchantia-carbon-conversion-efficiency): pyrimidine ribonucleotides interconversion
Organism: an organism or community that the file does not name
5 reactions.

1. CDPKIN-RXN:NIL (CDPKIN_RXN_m), EC 2.7.4.6
   0.9 ATP + 0.1 aATP + 0.21 CDP + 0.79 CDP + 0.1 H+ -> 0.8 ADP + 0.2 aADP + 0.79 CTP + 0.21 CTP  (mitochondrion)

2. UDPKIN-RXN:NIL (UDPKIN_RXN_c), EC 2.7.4.6
   0.65 ATP + 0.5 UDP + 0.35 aATP + 0.15 H+ + 0.5 aUDP <-> 0.5 aUTP + 0.5 ADP + 0.5 UTP + 0.5 aADP  (cytoplasm)

3. CDPKIN-RXN:NIL (CDPKIN_RXN_p), EC 2.7.4.6
   0.2 aADP + 0.79 CTP + 0.8 ADP + 0.21 CTP <-> 0.1 H+ + 0.21 CDP + 0.1 aATP + 0.79 CDP + 0.9 ATP  (plastid)

4. CTPSYN-RXN:CTP synthetase (CTPSYN_RXN_p), EC 6.3.4.2
   0.18 UTP + 0.82 UTP + L-Glutamine + 0.1 aATP + 0.9 ATP + H2O -> 0.79 CTP + Pi + L-Glutamate + 0.21 CTP + 0.2 aADP + 3.51 H+ + 0.8 ADP  (plastid)

5. UDPKIN-RXN:NIL (UDPKIN_RXN_p), EC 2.7.4.6
   0.19 aUDP + 0.9 ATP + 1.73 H+ + 0.1 aATP + 0.81 UDP <-> 0.8 ADP + 0.2 aADP + 0.18 UTP + 0.82 UTP  (plastid)